De Novo Triacylglycerol Biosynthesis TG(10:0/i-12:0/i-13:0) (SMP0108842, PW109885)

Organism: Bos taurus
Category: Metabolic

Description
A triglyceride (TG, triacylglycerol, TAG, or triacylglyceride) is an ester derived from glycerol and three fatty acids. Triglycerides are the main constituents of body fat in humans and other animals, as well as vegetable fat. They are also present in the blood to enable the bidirectional transference of adipose fat and blood glucose from the liver, and are a major component of human skin oils (Wikipedia). De novo biosynthesis of triglycerides is also known as the phosphatidic acid pathway, and it is mainly associated with the liver and adipose tissue. All membrane-localized enzymes are coloured dark green in the image. First, dihydroxyacetone phosphate (or glycerone phosphate) from glycolysis is used by the cytosolic enzyme glycerol-3-phosphate dehydrogenase [NAD(+)] to synthesize sn-glycerol 3-phosphate. Second, the mitochondrial outer membrane enzyme glycerol-3-phosphate acyltransferase esterifies an acyl-group to the sn-1 position of sn-glycerol 3-phosphate to form 1-acyl-sn-glycerol 3-phosphate (lysophosphatidic acid or LPA). The next three steps are localized to the endoplasmic reticulum membrane. The enzyme 1-acyl-sn-glycerol-3-phosphate acyltransferase converts LPA into phosphatidic acid (1,2-diacyl-sn-glycerol 3-phosphate) by esterifying an acyl-group to the sn-2 position of the glycerol backbone. Next, magnesium-dependent phosphatidate phosphatase catalyzes the conversion of phosphatidic acid into diacylglycerol. Last, the enzyme diacylglycerol O-acyltransferase synthesizes triacylglycerol from diacylglycerol and a fatty acyl-CoA.

Steps
1. NADH + Dihydroxyacetone phosphate + Hydrogen Ion => NAD + Glycerol 3-phosphate; catalysed by Glycerol-3-phosphate dehydrogenase [NAD(+)], cytoplasmic (GPD1)
2. Decanoyl-CoA + Glycerol 3-phosphate => Coenzyme A + LPA(10:0/0:0); catalysed by Dihydroxyacetone phosphate acyltransferase (GNPAT)
3. Transport: LPA(10:0/0:0) [Mitochondrial Outer Membrane] => LPA(10:0/0:0) [Endoplasmic Reticulum Membrane]
4. Isododecanoyl-CoA + LPA(10:0/0:0) => Coenzyme A + PA(10:0/i-12:0); catalysed by 1-acyl-sn-glycerol-3-phosphate acyltransferase alpha (AGPAT1)
5. Water + PA(10:0/i-12:0) => DG(10:0/i-12:0/0:0) + Phosphate; catalysed by Lipin 1 (LPIN1)
6. DG(10:0/i-12:0/0:0) + Isotridecanoyl-CoA => Coenzyme A + TG(10:0/i-12:0/i-13:0); catalysed by Diacylglycerol O-acyltransferase 1 (DGAT1)

Linked pathways
Glycolysis via Dihydroxyacetone phosphate

Proteins
Glycerol-3-phosphate dehydrogenase [NAD(+)], cytoplasmic (GPD1, Q5EA88); Dihydroxyacetone phosphate acyltransferase (GNPAT, A4IF87); Lipin 1 (LPIN1, E1BPE8); Diacylglycerol O-acyltransferase 1 (DGAT1, Q8MK44); 1-acyl-sn-glycerol-3-phosphate acyltransferase alpha (AGPAT1, Q95JH2)

Metabolites
Coenzyme A; DG(10:0/i-12:0/0:0); Decanoyl-CoA; Dihydroxyacetone phosphate; Glycerol 3-phosphate; Hydrogen Ion; Isododecanoyl-CoA; Isotridecanoyl-CoA; LPA(10:0/0:0); NAD; NADH; PA(10:0/i-12:0); Phosphate; TG(10:0/i-12:0/i-13:0); Water